RA10 (SystemsBioinformatics/pub-data): pyridoxal 5'-phosphate salvage I
Organism: Pseudomonas putida KT2440
3 reactions and 2 genes.

1. pyridoxal kinase, EC 2.7.1.35
   ATP + pyridoxal => ADP + H+ + pyridoxal 5'-phosphate  (system)
   Genes: PP_5357

2. pyridoxine 5'-phosphate oxidase I;pyridoxine 5'-phosphate oxidase II;pyridoxine-5'-phosphate oxidase, EC 1.4.3.5
   oxygen + pyridoxine 5'-phosphate => hydrogen peroxide + pyridoxal 5'-phosphate  (system)
   Genes: PP_1129

3. pyridoxiamine 5'- phosphate oxidase;pyridoxamine 5'-phosphate oxidase;pyridoxine-5'-phosphate oxidase, EC 1.4.3.5
   oxygen + pyridoxamine 5'-phosphate + H2O => ammonium + hydrogen peroxide + pyridoxal 5'-phosphate  (system)
   Genes: PP_1129